Model Exported from COBRA Toolbox (computer-aided-biotech/iMN22HE): Pyrimidine metabolism
Organism: an organism or community that the file does not name
3 reactions and 3 genes.
The model file names no subsystems; reactions are grouped by the subsystem or pathway that their identifiers have in BiGG, VMH, KEGG or MetaCyc, so a group may be only a fragment of its pathway.

reaction | equation | compartment | EC | gene rule | PMID
DCMPDA: dCMP deaminase | dCMP + H2O + H+ ⇌ dUMP + Ammonium | cytosol | 3.5.4.12 | G_ANME2D_RS07940 | -
NTP7: nucleoside triphosphatase UTP | H2O + UTP → H+ + Phosphate + UDP | cytosol | 3.6.1.15 | - | -
R01869: dihydroorotic acid dehydrogenase f420 | (S)-Dihydroorotate + NAD+ ⇌ H+ + NADH + Orotate | cytosol | 1.3.1.14 | G_ANME2D_RS05275 or G_ANME2D_RS05280 | -